Butanoate metabolism in Salmonella enterica subsp enterica serovar Newport str CVM N1543
Subsystem of AGORA2 Salmonella enterica subsp enterica serovar Newport str CVM N1543, a genome-scale metabolic model of Salmonella enterica subsp enterica serovar Newport str CVM N1543, version 2.01. It holds 11 reactions and 12 genes.

1. (S)-3-Hydroxybutanoyl-coa[c] 3-epimerase (3HBCOAE), EC 5.1.2.3
   (S)-3-hydroxybutanoyl-CoA(4-) <=> (R)-3-hydroxybutanoyl-CoA(4-)  (cytosol)
   Genes: (SEEN543_RS04160 or SEEN543_RS01450) or (SEEN543_RS01450 or SEEN543_RS04160)
   MetaNetX MNXR6494

2. (R)-3-Hydroxybutanoate:NAD+ oxidoreductase (BDH), EC 1.1.1.30
   (R)-3-hydroxybutyrate + NAD+ <=> Acetoacetate + H+ + NADH  (cytosol)
   Genes: SEEN543_RS09940
   MetaNetX MNXR943

3. Acetyl-CoA:acetoacetyl-CoA transferase, reversible (ACACCTr), EC 2.8.3.8
   Acetoacetyl-CoA + Acetate <=> Acetoacetate + Acetyl-CoA  (cytosol)
   Genes: SEEN543_RS20545 and SEEN543_RS20545
   MetaNetX MNXR340

4. acetyl-CoA: 4-hydroxybutanoate CoA transferase (ACCOAT), EC 2.8.3.-
   4-Hydroxybutanoate + Acetyl-CoA <=> 4-Hydroxybutyryl-CoA + Acetate  (cytosol)
   Genes: SEEN543_RS08775
   MetaNetX MNXR16028

5. Acetyl-CoA:butyrate-CoA transferase, reversible (BUTCTr), EC 2.8.3.8
   Acetate + Butanoyl-CoA <=> Acetyl-CoA + Butyrate  (cytosol)
   Genes: SEEN543_RS20545 and SEEN543_RS20545
   MetaNetX MNXR980

6. Glutaconyl-1-CoA carboxy-lyase (GLUTACCOACL)
   Glutaconoyl-CoA <=> crotonoyl-CoA(4-) + CO2  (cytosol)
   Genes: WP_001180856.1

7. acyl-CoA dehydrogenase (butanoyl-CoA) (ACOAD1), EC 1.3.8.1
   crotonoyl-CoA(4-) + H+ + NADH <=> Butanoyl-CoA + NAD+  (cytosol)
   Genes: SEEN543_RS14865
   MetaNetX MNXR410

8. glutaryl-CoA dehydrogenase (GLUTCOADH2), EC 1.3.8.6
   FAD + glutaryl-CoA(5-) + H+ => crotonoyl-CoA(4-) + CO2 + FADH2  (cytosol)
   MetaNetX MNXR83034

9. Hydroxymethylglutaryl-CoA lyase (HMGL), EC 4.1.3.4
   Hydroxymethylglutaryl-CoA => Acetoacetate + Acetyl-CoA  (cytosol)
   Genes: SEEN543_RS08765
   MetaNetX MNXR2984

10. succinate-semialdehyde dehydrogenase (NAD), reversible (SSALxr), EC 1.2.1.16, 1.2.1.24
   H2O + NAD+ + Succinic semialdehyde <=> 2 H+ + NADH + Succinate  (cytosol)
   Genes: (SEEN543_RS21410 or SEEN543_RS12750) or WP_000158102.1
   MetaNetX MNXR4909

11. succinate-semialdehyde dehydrogenase (NADP), reversible (SSALyr), EC 1.2.1.16
   H2O + NADP+ + Succinic semialdehyde <=> 2 H+ + NADPH + Succinate  (cytosol)
   Genes: SEEN543_RS10635 or WP_000158102.1
   MetaNetX MNXR4910